Exopolysaccharide biosynthesis - Staphylococcus aureus subsp. aureus MW2 (CA-MRSA)
KEGG pathway sam00543
Organism: Staphylococcus aureus subsp. aureus MW2 (CA-MRSA) (Prokaryotes > Bacteria > Bacilli > Staphylococcus)
Genes are placed on KEGG's reference pathway by orthology. The organism may not use every step.
Class: Metabolism > Glycan biosynthesis and metabolism

Extracellular polysaccharides or exopolysaccharides (EPS) are diverse macromolecules synthesized by microorganisms and secreted into the surrounding environment. Major parts of biofilms for bacterial communities are formed by exopolysaccharides, such as colonic acid, alginate, Psl polysaccharide, poly-N-acetyl-glucosamine and vibrio polysaccharide. Other examples of EPSs include amylovoran and stewartan in plant-pathogenic bacteria, as well as industrially used xanthan.

Genes:
  llm (MW0709): lipophilic protein affecting bacterial lysis rate and methicillin resistance level protein [K02851; EC 2.7.8.33, 2.7.8.35]
  icaA (MW2586): intercellular adhesion protein A [K11936; EC 2.4.1.-]
  icaD (MW2587): intercellular adhesion protein D [K21461]
  cysE (MW0484): ORFID:MW0484; Serine acetyltransferase homologue [K00640; EC 2.3.1.30]
